De Novo Triacylglycerol Biosynthesis TG(14:1(9Z)/20:4(5Z,8Z,11Z,14Z)/20:5(5Z,8Z,11Z,14Z,17Z)) (SMP0073417, PW074433)

Organism: Bos taurus
Category: Metabolic

Description
A triglyceride (TG, triacylglycerol, TAG, or triacylglyceride) is an ester derived from glycerol and three fatty acids. Triglycerides are the main constituents of body fat in humans and other animals, as well as vegetable fat. They are also present in the blood to enable the bidirectional transference of adipose fat and blood glucose from the liver, and are a major component of human skin oils (Wikipedia). De novo biosynthesis of triglycerides is also known as the phosphatidic acid pathway, and it is mainly associated with the liver and adipose tissue. All membrane-localized enzymes are coloured dark green in the image. First, dihydroxyacetone phosphate (or glycerone phosphate) from glycolysis is used by the cytosolic enzyme glycerol-3-phosphate dehydrogenase [NAD(+)] to synthesize sn-glycerol 3-phosphate. Second, the mitochondrial outer membrane enzyme glycerol-3-phosphate acyltransferase esterifies an acyl-group to the sn-1 position of sn-glycerol 3-phosphate to form 1-acyl-sn-glycerol 3-phosphate (lysophosphatidic acid or LPA). The next three steps are localized to the endoplasmic reticulum membrane. The enzyme 1-acyl-sn-glycerol-3-phosphate acyltransferase converts LPA into phosphatidic acid (1,2-diacyl-sn-glycerol 3-phosphate) by esterifying an acyl-group to the sn-2 position of the glycerol backbone. Next, magnesium-dependent phosphatidate phosphatase catalyzes the conversion of phosphatidic acid into diacylglycerol. Last, the enzyme diacylglycerol O-acyltransferase synthesizes triacylglycerol from diacylglycerol and a fatty acyl-CoA.

Proteins
Glycerol-3-phosphate dehydrogenase [NAD(+)], cytoplasmic (GPD1, Q5EA88); Dihydroxyacetone phosphate acyltransferase (GNPAT, A4IF87); Lipin 1 (LPIN1, E1BPE8); Diacylglycerol O-acyltransferase 1 (DGAT1, Q8MK44); 1-acyl-sn-glycerol-3-phosphate acyltransferase alpha (AGPAT1, Q95JH2)

Metabolites
Arachidonyl-CoA; Coenzyme A; DG(14:1(9Z)/20:4(5Z,8Z,11Z,14Z)/0:0); Dihydroxyacetone phosphate; Eicosapentaenoyl-CoA; Glycerol 3-phosphate; Hydrogen Ion; LPA(14:1(9Z)/0:0); Myristoleoyl-CoA; NAD; NADH; PA(14:1(9Z)/20:4(5Z,8Z,11Z,14Z)); Phosphate; TG(14:1(9Z)/20:4(5Z,8Z,11Z,14Z)/20:5(5Z,8Z,11Z,14Z,17Z)); Water

Reactions and transport
1. NADH + Dihydroxyacetone phosphate + Hydrogen Ion => NAD + Glycerol 3-phosphate; catalyst: Glycerol-3-phosphate dehydrogenase [NAD(+)], cytoplasmic (GPD1)
2. Myristoleoyl-CoA + Glycerol 3-phosphate => Coenzyme A + LPA(14:1(9Z)/0:0); catalyst: Dihydroxyacetone phosphate acyltransferase (GNPAT)
3. Transport: LPA(14:1(9Z)/0:0) [Mitochondrial Outer Membrane] => LPA(14:1(9Z)/0:0) [Endoplasmic Reticulum Membrane]
4. Arachidonyl-CoA + LPA(14:1(9Z)/0:0) => Coenzyme A + PA(14:1(9Z)/20:4(5Z,8Z,11Z,14Z)); catalyst: 1-acyl-sn-glycerol-3-phosphate acyltransferase alpha (AGPAT1)
5. Water + PA(14:1(9Z)/20:4(5Z,8Z,11Z,14Z)) => DG(14:1(9Z)/20:4(5Z,8Z,11Z,14Z)/0:0) + Phosphate; catalyst: Lipin 1 (LPIN1)
6. Eicosapentaenoyl-CoA + DG(14:1(9Z)/20:4(5Z,8Z,11Z,14Z)/0:0) => Coenzyme A + TG(14:1(9Z)/20:4(5Z,8Z,11Z,14Z)/20:5(5Z,8Z,11Z,14Z,17Z)); catalyst: Diacylglycerol O-acyltransferase 1 (DGAT1)

Linked pathways
Glycolysis via Dihydroxyacetone phosphate